Cardiolipin Biosynthesis CL(10:0/16:1(9Z)/18:1(11Z)/22:1(9Z)) (PW005534)

Organism: Saccharomyces cerevisiae S288C
Source: YMDB

Proteins:
Probable 1-acyl-sn-glycerol-3-phosphate acyltransferase (SLC1, YDL052C, P33333); Glycerol-3-phosphate O-acyltransferase 1 (GPT1, YBL011W, P32784); Glycerol-3-phosphate O-acyltransferase 2 (GPT2, YKR067W, P36148); Lysophospholipid acyltransferase (ALE1, YOR175C, Q08548); CDP-diacylglycerol--glycerol-3-phosphate 3-phosphatidyltransferase (PGS1, YCL004W, P25578); Phosphatidate cytidylyltransferase (CDS1, YBR029C, P38221); Cardiolipin synthase (CRD1, YDL142C, Q07560); Lipase 5 (TGL5, YOR081C, Q12043); Lipase 4 (TGL4, YKR089C, P36165); Phosphatidylglycerophosphatase GEP4, mitochondrial (GEP4, YHR100C, P38812); Taz1p (N1NWI7); Cld1p (N1P9W4); Mitochondrial distribution and morphology protein 35 (MDM35, YKL053C-A, O60200); Mitochondrial distribution and morphology protein 10 (MDM10, YAL010C, P18409); Maintenance of mitochondrial morphology protein 1 (MMM1, YLL006W, P41800); Mitochondrial distribution and morphology protein 34 (MDM34, YGL219C, P53083); Phosphatidate cytidylyltransferase, mitochondrial (TAM41, YGR046W, P53230); Protein UPS1, mitochondrial (UPS1, YLR193C, Q05776); Lysophosphatidic acid:oleoyl-CoA acyltransferase 1 (LOA1, YPR139C, Q06508); Mitochondrial distribution and morphology protein 12 (MDM12, YOL009C, Q92328)

Metabolites:
Coenzyme A; Glycerol 3-phosphate; Pyrophosphate; LPA(16:0/0:0); Cytidine triphosphate; Palmityl-CoA; Dihydroxyacetone phosphate; Cytidine monophosphate; NADPH; NADP; hexadec-2-enoyl-CoA; palmitoyl-CoA; hydron; water; phosphate; PA(16:0/16:1(9Z)); CL(10:0/16:1(9Z)/18:1(11Z)/22:1(9Z)); 1-MLCL(0:0/16:0/16:0/16:0); 2-MLCL(16:0/16:0/16:0/0:0); CDP-DG(10:0/16:1(9Z)); CDP-DG(18:1(11Z)/22:1(9Z)); PA(10:0/16:1(9Z)); PGP(16:0/16:0); PG(16:0/16:0); Glycerone phosphate

Reactions of these enzymes among the pathway's metabolites:
1. PA(10:0/16:1(9Z)) + Hydrogen Ion + Cytidine triphosphate => Pyrophosphate + CDP-DG(10:0/16:1(9Z)); enzyme: Phosphatidate cytidylyltransferase (CDS1), Phosphatidate cytidylyltransferase, mitochondrial (TAM41)
2. CDP-DG(10:0/16:1(9Z)) + Glycerol 3-phosphate => PGP(16:0/16:0) + Hydrogen Ion + Cytidine monophosphate; enzyme: CDP-diacylglycerol--glycerol-3-phosphate 3-phosphatidyltransferase (PGS1)
3. PGP(16:0/16:0) + water => phosphate + PG(16:0/16:0); enzyme: Phosphatidylglycerophosphatase GEP4, mitochondrial (GEP4)
4. PG(16:0/16:0) + CDP-DG(18:1(11Z)/22:1(9Z)) => Cytidine monophosphate + Hydrogen Ion + CL(10:0/16:1(9Z)/18:1(11Z)/22:1(9Z)); enzyme: Cardiolipin synthase (CRD1)
5. CL(10:0/16:1(9Z)/18:1(11Z)/22:1(9Z)) => 1-MLCL(0:0/16:0/16:0/16:0); enzyme: Cld1p (N1P9W4)
6. 2-MLCL(16:0/16:0/16:0/0:0) => CL(10:0/16:1(9Z)/18:1(11Z)/22:1(9Z)); enzyme: Taz1p (N1NWI7)